Cardiolipin Biosynthesis CL(20:5(5Z,8Z,11Z,14Z,17Z)/20:5(5Z,8Z,11Z,14Z,17Z)/16:1(9Z)/22:5(4Z,7Z,10Z,13Z,16Z)) (SMP0338007)

Organism: Mus musculus
Category: Metabolite Pathway / Metabolic

Summary
Cardiolipin (CL) is an important component of the inner mitochondrial membrane where it constitutes about 20% of the total lipid composition. It is essential for the optimal function of numerous enzymes that are involved in mitochondrial energy metabolism (Wikipedia). Cardiolipin biosynthesis occurs mainly in the mitochondria, but there also exists an alternative synthesis route for CDP-diacylglycerol that takes place in the endoplasmic reticulum. This second route may supplement this pathway. All membrane-localized enzymes are coloured dark green in the image. First, dihydroxyacetone phosphate (or glycerone phosphate) from glycolysis is used by the cytosolic enzyme glycerol-3-phosphate dehydrogenase [NAD(+)] to synthesize sn-glycerol 3-phosphate. Second, the mitochondrial outer membrane enzyme glycerol-3-phosphate acyltransferase esterifies an acyl-group to the sn-1 position of sn-glycerol 3-phosphate to form 1-acyl-sn-glycerol 3-phosphate (lysophosphatidic acid or LPA). Third, the enzyme 1-acyl-sn-glycerol-3-phosphate acyltransferase converts LPA into phosphatidic acid (PA or 1,2-diacyl-sn-glycerol 3-phosphate) by esterifying an acyl-group to the sn-2 position of the glycerol backbone. PA is then transferred to the inner mitochondrial membrane to continue cardiolipin synthesis. Fourth, magnesium-dependent phosphatidate cytidylyltransferase catalyzes the conversion of PA into CDP-diacylglycerol. Fifth, CDP-diacylglycerol--glycerol-3-phosphate 3-phosphatidyltransferase synthesizes phosphatidylglycerophosphate (PGP). Sixth, phosphatidylglycerophosphatase and protein-tyrosine phosphatase dephosphorylates PGP to form phosphatidylglycerol (PG). Last, cardiolipin synthase catalyzes the synthesis of cardiolipin by transferring a phosphatidyl group from a second CDP-diacylglycerol to PG. It requires a divalent metal cation cofactor.

Reactions among these elements
1. Dihydroxyacetone phosphate + NADH => Glycerol 3-phosphate + NAD; catalyst: Glycerol-3-phosphate dehydrogenase [NAD(+)], cytoplasmic (Gpd1)
2. CDP-DG(20:5(5Z,8Z,11Z,14Z,17Z)/20:5(5Z,8Z,11Z,14Z,17Z)) + Glycerol 3-phosphate => PGP(20:5(5Z,8Z,11Z,14Z,17Z)/20:5(5Z,8Z,11Z,14Z,17Z)) + Cytidine monophosphate; catalyst: CDP-diacylglycerol--glycerol-3-phosphate 3-phosphatidyltransferase, mitochondrial
3. Eicosapentaenoyl-CoA + Glycerol 3-phosphate => Coenzyme A + LysoPA(20:5(5Z,8Z,11Z,14Z,17Z)/0:0); catalyst: Glycerol-3-phosphate acyltransferase (Gpam)
4. LysoPA(20:5(5Z,8Z,11Z,14Z,17Z)/0:0) + Eicosapentaenoyl-CoA => Coenzyme A + PA(20:5(5Z,8Z,11Z,14Z,17Z)/20:5(5Z,8Z,11Z,14Z,17Z)); catalyst: 1-Acyl-sn-glycerol-3-phosphate acyltransferase epsilon

Proteins
Glycerol-3-phosphate dehydrogenase [NAD(+)], cytoplasmic (Gpd1, P13707); Glycerol-3-phosphate dehydrogenase [NAD(+)], cytoplasmic (Gpd1, Q5DTS5); 1-Acyl-sn-glycerol-3-phosphate acyltransferase epsilon (Agpat5, Q9D1E8); 1-acyl-sn-glycerol-3-phosphate acyltransferase epsilon (Agpat5, Q8CGN6); Phosphatidate cytidylyltransferase 2 (Cds2, Q99L43); Phosphatidate cytidylyltransferase 2 (Cds2, Q6NSU1); CDP-diacylglycerol--glycerol-3-phosphate 3-phosphatidyltransferase, mitochondrial (Pgs1, Q8BHF7); CDP-diacylglycerol--glycerol-3-phosphate 3-phosphatidyltransferase, mitochondrial (Pgs1, Q8R4R7); Phosphatidylglycerophosphatase and protein-tyrosine phosphatase 1 (Ptpmt1, Q66GT5); Phosphatidylglycerophosphatase and protein-tyrosine phosphatase 1 (Ptpmt1, Q9D622); Glycerol-3-phosphate acyltransferase; Cardiolipin synthase

Genes in the diagram
Gpam, Crls1

Metabolites
CDP-DG(16:1(9Z)/22:5(4Z,7Z,10Z,13Z,16Z)); CDP-DG(20:5(5Z,8Z,11Z,14Z,17Z)/20:5(5Z,8Z,11Z,14Z,17Z)); Coenzyme A; Cytidine monophosphate; Cytidine triphosphate; Dihydroxyacetone phosphate; Eicosapentaenoyl-CoA; Glycerol 3-phosphate; Hydrogen Ion; LysoPA(20:5(5Z,8Z,11Z,14Z,17Z)/0:0); NAD; NADH; PA(20:5(5Z,8Z,11Z,14Z,17Z)/20:5(5Z,8Z,11Z,14Z,17Z)); PG(16:0/16:0); PGP(20:5(5Z,8Z,11Z,14Z,17Z)/20:5(5Z,8Z,11Z,14Z,17Z)); Phosphate; Pyrophosphate; Water

References
PMID 3027100, PMID 3755721, PMID 3015943, PMID 1721057, PMID 16682971, PMID 16141072